AGORA2 Providencia alcalifaciens DSM 30120: Pentose phosphate pathway
Organism: Providencia alcalifaciens DSM 30120
22 reactions and 22 genes.
Reactions are grouped by the subsystem they have in other AGORA2 strains.

1. Deoxyribokinase (DRBK), EC 2.7.1.15
   ATP + 2-deoxy-D-ribose → 2-deoxy-D-ribose 5-phosphate(2-) + ADP + H+  (cytoplasm)
   Genes: 520999.6.peg.1218 or 520999.6.peg.3444

2. 2-Deoxy-D-ribose-5-phosphate acetaldehyde-lyase (DRPAr), EC 4.1.2.4
   2-deoxy-D-ribose 5-phosphate(2-) ⇌ Acetaldehyde + Glyceraldehyde 3-phosphate  (cytoplasm)
   Genes: 520999.6.peg.112 or 520999.6.peg.1217

3. 2-dehydro-3-deoxy-D-gluconate-6-phosphate (EDA_R), EC 4.1.2.14
   2-Dehydro-3-deoxy-D-gluconate 6-phosphate ⇌ Glyceraldehyde 3-phosphate + Pyruvate  (cytoplasm)
   Genes: 520999.6.1481_1.peg

4. Transaldolase (TALA), EC 2.2.1.2
   Glyceraldehyde 3-phosphate + Sedoheptulose 7-phosphate ⇌ D-Erythrose 4-phosphate + D-Fructose 6-phosphate  (cytoplasm)
   Genes: 520999.6.147_41.peg

5. Sedoheptulose 1,7-bisphosphate D-glyceraldehyde-3-phosphate-lyase (FBA3), EC 4.1.2.13
   Sedoheptulose 1,7-bisphosphate ⇌ Dihydroxyacetone phosphate + D-Erythrose 4-phosphate  (cytoplasm)
   Genes: 520999.6.peg.253

6. Transketolase (TKT2), EC 2.2.1.1
   D-Erythrose 4-phosphate + D-xylulose 5-phosphate(2-) ⇌ D-Fructose 6-phosphate + Glyceraldehyde 3-phosphate  (cytoplasm)
   Genes: 520999.6.250_42.peg

7. Transketolase (TKT1), EC 2.2.1.1
   alpha-D-Ribose 5-phosphate + D-xylulose 5-phosphate(2-) ⇌ Glyceraldehyde 3-phosphate + Sedoheptulose 7-phosphate  (cytoplasm)
   Genes: 520999.6.250_42.peg

8. ATPSedoheptulose 7-phosphate 1-phosphotransferase (PFK_3), EC 2.7.1.11
   ATP + Sedoheptulose 7-phosphate → ADP + H+ + Sedoheptulose 1,7-bisphosphate  (cytoplasm)
   Genes: 520999.6.peg.3314

9. 2-Deoxy-D-Ribose 1-Phosphate 1, 5-Phosphomutase Ec:5.4.2.7 (r0570)
   2-Deoxy-D-ribose 1-phosphate ⇌ 2-deoxy-D-ribose 5-phosphate(2-)  (cytoplasm)
   Genes: 520999.6.peg.114

10. beta-D-Glucose-6-phosphateNADP+ 1-oxoreductase (G6PBDH), EC 1.1.1.49
   beta-D-glucose 6-phosphate + NADP+ ⇌ 6-phospho-D-glucono-1,5-lactone + H+ + NADPH  (cytoplasm)
   Genes: 520999.6.2746_46.peg or 520999.6.2810_46.peg

11. 6-Phosphogluconolactonase (PGL), EC 3.1.1.31
   6-phospho-D-glucono-1,5-lactone + H2O → 6-Phospho-D-gluconate + H+  (cytoplasm)
   Genes: 520999.6.2987_32.peg

12. 6-phosphogluconate dehydratase (EDD), EC 4.2.1.12
   6-Phospho-D-gluconate → 2-Dehydro-3-deoxy-D-gluconate 6-phosphate + H2O  (cytoplasm)
   Genes: 520999.6.1480_2.peg

13. Phosphogluconate Dehydrogenase (GND), EC 1.1.1.351, 1.1.1.44
   6-Phospho-D-gluconate + NADP+ → CO2 + NADPH + D-ribulose 5-phosphate(2-)  (cytoplasm)
   Genes: 520999.6.2811_18.peg or 520999.6.2931_18.peg

14. Ribulose 5-Phosphate 3-Epimerase (RPE), EC 5.1.3.1
   D-ribulose 5-phosphate(2-) ⇌ D-xylulose 5-phosphate(2-)  (cytoplasm)
   Genes: 520999.6.peg.425

15. Ribose-5-Phosphate Isomerase (RPI), EC 5.3.1.6
   alpha-D-Ribose 5-phosphate ⇌ D-ribulose 5-phosphate(2-)  (cytoplasm)
   Genes: 520999.6.975_39.peg

16. glucose 6-phosphate dehydrogenase (G6PDH2)
   D-Glucose 6-phosphate + NADP+ → 6-phospho-D-glucono-1,5-lactone + H+ + NADPH  (cytoplasm)
   Genes: 520999.6.2746_46.peg or 520999.6.2810_46.peg

17. D-gluconate:NAPD oxidoreductase (GLCNOXy), EC 1.1.1.215
   D-gluconate + NADP+ ⇌ 2-Dehydro-D-gluconate + H+ + NADPH  (cytoplasm)
   Genes: 520999.6.peg.2783

18. gluconokinase (GNK), EC 2.7.1.12
   ATP + D-gluconate → 6-Phospho-D-gluconate + ADP + H+  (cytoplasm)
   Genes: 520999.6.peg.1447

19. Phosphopentomutase (PPM), EC 5.4.2.-, 5.4.2.2, 5.4.2.7
   alpha-D-Ribose 1-phosphate ⇌ alpha-D-Ribose 5-phosphate  (cytoplasm)
   Genes: 520999.6.peg.114

20. Phosphoribosylpyrophosphate Synthetase (PRPPS), EC 2.7.6.1
   ATP + alpha-D-Ribose 5-phosphate ⇌ AMP + H+ + 5-Phospho-alpha-D-ribose 1-diphosphate  (cytoplasm)
   Genes: 520999.6.peg.2805

21. Ribokinase (RBK), EC 2.7.1.15
   ATP + D-ribose → ADP + H+ + alpha-D-Ribose 5-phosphate  (cytoplasm)
   Genes: 520999.6.peg.1218 or 520999.6.peg.3444

22. D-Ribulokinase (RBK_D), EC 2.7.1.47
   ATP + D-ribulose → ADP + H+ + D-ribulose 5-phosphate(2-)  (cytoplasm)
   Genes: 520999.6.peg.2262